Pathway: Aminobenzoate degradation - Nostoc sp. UHCC 0870
KEGG pathway nosc00627
Organism: Nostoc sp. UHCC 0870 (Prokaryotes > Bacteria > Cyanobacteriota > Nostoc)
Derived from the reference map by orthology, which does not show that the pathway is active here.
Only part of this genome's gene assignments is listed here.
Class: Metabolism > Xenobiotics biodegradation and metabolism

Reactions
  Benzamide => Benzoate. Benzamide + H2O <=> Benzoate + Ammonia (R05590, EC 3.5.1.4). Catalysed by amidase: L6494_16365.
